One subsystem of iIT341_active (SystemsBioinformatics/ecmtool), a genome-scale metabolic model of Helicobacter pylori 26695: 7 reactions and 6 genes.
The model file names no subsystems; reactions are grouped by the subsystem or pathway that their identifiers have in BiGG, VMH, KEGG or MetaCyc, so a group may be only a fragment of its pathway.

1. PASYN HP
   19 carbon cyclopropane-ACP + Glycerol 3-phosphate + Myristoyl-ACP (n-C14:0ACP) → 2 Acyl carrier protein + Phosphatidic acid Hp specific  (cytosol)
   Genes: HP1348

2. DASYN HP, EC 2.7.7.41
   CTP + H+ + Phosphatidic acid Hp specific ⇌ CDP-Diacylglycerol Hp specific + Diphosphate  (cytosol)
   Genes: HP0215

3. PGSA HP, EC 2.7.8.5
   CDP-Diacylglycerol Hp specific + Glycerol 3-phosphate ⇌ CMP + H+ + Phosphatidylglycerol phosphate Hp specific  (cytosol)
   Genes: HP1016

4. PGPP HP, EC 3.1.3.27
   H2O + Phosphatidylglycerol phosphate Hp specific → Phosphatidylglycerol Hp specific + Phosphate  (cytosol)
   Genes: HP0737

5. CLPNS HP
   2 Phosphatidylglycerol Hp specific ⇌ Cardiolipin (Hpylori) + Glycerol  (cytosol)

6. PSSA HP, EC 2.7.8.8
   CDP-Diacylglycerol Hp specific + L-Serine ⇌ CMP + H+ + Phosphatidylserine Hp specific  (cytosol)
   Genes: HP1071

7. PSD HP, EC 4.1.1.65
   H+ + Phosphatidylserine Hp specific → CO2 + Phosphatidylethanolamine Hp specific  (cytosol)
   Genes: HP1357

Subsystem: Glycerolipid Synthesis